Ubiquinone and other terpenoid-quinone biosynthesis - Photorhabdus laumondii subsp. laumondii DSPV002N
KEGG pathway plum00130
Organism: Photorhabdus laumondii subsp. laumondii DSPV002N (Prokaryotes > Bacteria > Enterobacteria > Photorhabdus)
The steps and any description are KEGG's general ones. This genome's genes are matched to them by orthology.
Only part of this genome's gene assignments is listed here.
Class: Metabolism > Metabolism of cofactors and vitamins

[Menaquinone biosynthesis, chorismate (+ polyprenyl-PP) => menaquinol (module M00116, complete in this genome)]
1. Chorismate <=> Isochorismate (R01717, EC 5.4.4.2). Catalysed by menaquinone-specific isochorismate synthase: A4R40_15365.
2. Isochorismate => 2-Succinyl-5-enolpyruvyl-6-hydroxy-3-cyclohexene-1-carboxylate. Isochorismate + 2-Oxoglutarate <=> 2-Succinyl-5-enolpyruvyl-6-hydroxy-3-cyclohexene-1-carboxylate + CO2 (R08165, EC 2.2.1.9). Catalysed by 2-succinyl-5-enolpyruvyl-6-hydroxy-3-cyclohexene-1-carboxylate synthase: A4R40_15360.
3. 2-Succinyl-5-enolpyruvyl-6-hydroxy-3-cyclohexene-1-carboxylate => (1R,6R)-6-Hydroxy-2-succinylcyclohexa-2,4-diene-1-carboxylate. 2-Succinyl-5-enolpyruvyl-6-hydroxy-3-cyclohexene-1-carboxylate <=> (1R,6R)-6-Hydroxy-2-succinylcyclohexa-2,4-diene-1-carboxylate + Pyruvate (R08166, EC 4.2.99.20). Catalysed by 2-succinyl-6-hydroxy-2,4-cyclohexadiene-1-carboxylate synthase: A4R40_15355.
4. (1R,6R)-6-Hydroxy-2-succinylcyclohexa-2,4-diene-1-carboxylate => 2-Succinylbenzoate. 2-Succinylbenzoate + H2O <=> (1R,6R)-6-Hydroxy-2-succinylcyclohexa-2,4-diene-1-carboxylate (R04031, EC 4.2.1.113). Catalysed by o-succinylbenzoate synthase: A4R40_15345.
5. 2-Succinylbenzoate => 2-Succinylbenzoyl-CoA. ATP + 2-Succinylbenzoate + CoA <=> AMP + Diphosphate + 2-Succinylbenzoyl-CoA (R04030, EC 6.2.1.26). Catalysed by o-succinylbenzoate---CoA ligase: A4R40_15340.
6. 2-Succinylbenzoyl-CoA <=> 1,4-Dihydroxy-2-naphthoyl-CoA. 2-Succinylbenzoyl-CoA <=> 1,4-Dihydroxy-2-naphthoyl-CoA + H2O (R07263, EC 4.1.3.36). Catalysed by naphthoate synthase: A4R40_15350.
7. 1,4-Dihydroxy-2-naphthoyl-CoA => 1,4-Dihydroxy-2-naphthoate. 1,4-Dihydroxy-2-naphthoyl-CoA + H2O <=> 1,4-Dihydroxy-2-naphthoate + CoA (R07262, EC 3.1.2.28). Catalysed by 1,4-dihydroxy-2-naphthoyl-CoA hydrolase: A4R40_13065.
8. 1,4-Dihydroxy-2-naphthoate + all-trans-Polyprenyl diphosphate => Demethylmenaquinol. all-trans-Polyprenyl diphosphate + 1,4-Dihydroxy-2-naphthoate <=> Demethylmenaquinol + Diphosphate + CO2 (R10757, EC 2.5.1.74). Catalysed by 1,4-dihydroxy-2-naphthoate polyprenyltransferase: A4R40_23710.
9. Demethylmenaquinol => Menaquinol. Demethylmenaquinol + S-Adenosyl-L-methionine <=> Menaquinol + S-Adenosyl-L-homocysteine (R09736, EC 2.1.1.163). Catalysed by demethylmenaquinone methyltransferase / 2-methoxy-6-polyprenyl-1,4-benzoquinol methylase: ubiE (A4R40_21895).

[Ubiquinone biosynthesis, prokaryotes, chorismate (+ polyprenyl-PP) => ubiquinol (module M00117, complete in this genome)]
1. Chorismate <=> 4-Hydroxybenzoate. 4-Hydroxybenzoate + Pyruvate <=> Chorismate (R01302, EC 4.1.3.40). Catalysed by chorismate lyase: A4R40_21690.
2. 4-Hydroxybenzoate + all-trans-Polyprenyl diphosphate => 4-Hydroxy-3-polyprenylbenzoate. all-trans-Polyprenyl diphosphate + 4-Hydroxybenzoate <=> 4-Hydroxy-3-polyprenylbenzoate + Diphosphate (R05000, EC 2.5.1.39). Catalysed by 4-hydroxybenzoate polyprenyltransferase: ubiA (A4R40_21685).
3. 4-Hydroxy-3-polyprenylbenzoate => 2-Polyprenylphenol. 2-Polyprenylphenol + CO2 <=> 4-Hydroxy-3-polyprenylbenzoate (R04985, EC 4.1.1.98). Catalysed by 4-hydroxy-3-polyprenylbenzoate decarboxylase: A4R40_21850; flavin prenyltransferase: A4R40_15810.
4. 2-Polyprenylphenol => 2-Polyprenyl-6-hydroxyphenol. 2-Polyprenylphenol + NADPH + H+ + Oxygen <=> 2-Polyprenyl-6-hydroxyphenol + NADP+ + H2O (R08768, EC 1.14.13.240). Catalysed by 2-polyprenylphenol 6-hydroxylase: A4R40_17890.
5. 2-Polyprenyl-6-hydroxyphenol => 2-Polyprenyl-6-methoxyphenol. 2-Polyprenyl-6-hydroxyphenol + S-Adenosyl-L-methionine <=> 2-Polyprenyl-6-methoxyphenol + S-Adenosyl-L-homocysteine (R08769, EC 2.1.1.222). Catalysed by 2-polyprenyl-6-hydroxyphenyl methylase / 3-demethylubiquinone-9 3-methyltransferase: A4R40_15245.
6. 2-Polyprenyl-6-methoxyphenol => 2-Methoxy-6-all-trans-polyprenyl-1,4-benzoquinol. Reaction R12658.
7. 2-Methoxy-6-all-trans-polyprenyl-1,4-benzoquinol => 5-Methoxy-2-methyl-3-(all-trans-polyprenyl)benzene-1,4-diol. S-Adenosyl-L-methionine + 2-Methoxy-6-all-trans-polyprenyl-1,4-benzoquinol <=> S-Adenosyl-L-homocysteine + 5-Methoxy-2-methyl-3-(all-trans-polyprenyl)benzene-1,4-diol (R09737, EC 2.1.1.201). Catalysed by demethylmenaquinone methyltransferase / 2-methoxy-6-polyprenyl-1,4-benzoquinol methylase: ubiE.
8. 5-Methoxy-2-methyl-3-(all-trans-polyprenyl)benzene-1,4-diol => 3-Demethylubiquinol. 5-Methoxy-2-methyl-3-(all-trans-polyprenyl)benzene-1,4-diol + Reduced acceptor + Oxygen <=> 3-Demethylubiquinol + Acceptor + H2O (R12067, EC 1.14.99.60). Catalysed by 3-demethoxyubiquinol 3-hydroxylase: ubiF (A4R40_06535).
9. 3-Demethylubiquinol => Ubiquinol. S-Adenosyl-L-methionine + 3-Demethylubiquinol <=> S-Adenosyl-L-homocysteine + Ubiquinol (R12657, EC 2.1.1.64). Catalysed by 2-polyprenyl-6-hydroxyphenyl methylase / 3-demethylubiquinone-9 3-methyltransferase: A4R40_15245.

[Further reactions]
  Phylloquinone => Phylloquinol. Phylloquinone + NADH + H+ <=> Phylloquinol + NAD+ (R03816, EC 1.6.5.2). Catalysed by NAD(P)H dehydrogenase (quinone): A4R40_09835.
  Links 2-Polyprenyl-3-methyl-6-methoxy-1,4-benzoquinone and 2-Polyprenyl-3-methyl-5-hydroxy-6-methoxy-1,4-benzoquinone. 2-Polyprenyl-3-methyl-6-methoxy-1,4-benzoquinone + Reduced acceptor + Oxygen <=> 2-Polyprenyl-3-methyl-5-hydroxy-6-methoxy-1,4-benzoquinone + Acceptor + H2O (R08775, EC 1.14.13.-). Catalysed by 3-demethoxyubiquinol 3-hydroxylase: ubiF.
  Menaquinone => Menaquinol. Menaquinone + H+ + NADH <=> Menaquinol + NAD+ (R02964, EC 1.6.5.2). Catalysed by NAD(P)H dehydrogenase (quinone): A4R40_09835.
  2-Polyprenyl-6-methoxy-1,4-benzoquinone + S-Adenosyl-L-methionine <=> 2-Polyprenyl-3-methyl-6-methoxy-1,4-benzoquinone + S-Adenosyl-L-homocysteine (R08774). Catalysed by demethylmenaquinone methyltransferase / 2-methoxy-6-polyprenyl-1,4-benzoquinol methylase: ubiE.

[Modules complete in this genome]
  Menaquinone biosynthesis, chorismate (+ polyprenyl-PP) => menaquinol (M00116)
  Ubiquinone biosynthesis, prokaryotes, chorismate (+ polyprenyl-PP) => ubiquinol (M00117)
